One subsystem of 725.21 (emmamglass/PATHGENN), a genome-scale metabolic model of Haemophilus influenzae biotype aegyptius: 26 reactions and 28 genes.
The model file names no subsystems; reactions are grouped by the subsystem or pathway that their identifiers have in BiGG, VMH, KEGG or MetaCyc, so a group may be only a fragment of its pathway.
Identifiers like salx:SALLE_v1c03860 are KEGG genes, often of other species, which seem to stand in for this genome's matching genes.

reaction | equation | compartment | EC | gene rule | PMID
Phosphoglucomutase | Glucose-1-phosphate <-> D-glucose-6-phosphate | cytosol | 5.4.2.2, 5.4.2.5 | salx:SALLE_v1c03860 | -
Glucose-6-Phosphate Isomerase | D-glucose-6-phosphate <-> beta-D-Glucose 6-phosphate | cytosol | 5.1.3.15, 5.3.1.9 | hif:HIBPF_08330 or hif:HIBPF_09810 | -
Glucokinase | beta-D-Glucose + ATP <-> ADP + H+ + beta-D-Glucose 6-phosphate | cytosol | 2.7.1.1, 2.7.1.2 | jas:FJQ89_01375 | -
Glucose-6-Phosphate Isomerase | beta-D-Glucose 6-phosphate <-> D-fructose-6-phosphate | cytosol | 5.3.1.9 | hif:HIBPF_09810 | -
ALCOHOL-DEHYDROG-RXN | Ethanol + NAD <-> Acetaldehyde + NADH + H+ | cytosol | 1.1.1.1, 1.1.1.71 | hin:HI0185 | -
3-PGK | ATP + 3-Phosphoglycerate <-> ADP + 1,3-Bisphospho-D-glycerate | cytosol | 2.7.2.3 | hif:HIBPF_18090 or dsd:GD606_04755 | -
3-phosphoglyceraldehyde dehydrogenase | Glyceraldehyde3-phosphate + NAD + Phosphate <-> 1,3-Bisphospho-D-glycerate + NADH + H+ | cytosol | 1.2.1.12, 1.2.1.59 | hif:HIBPF_00010 | -
2-Phospho-D-glycerate 2,3-phosphomutase | 3-Phosphoglycerate <-> 2-Phospho-D-glycerate | cytosol | 5.4.2.1, 5.4.2.11, 5.4.2.12 | hit:NTHI0916 | -
14-3-2-protein | 2-Phospho-D-glycerate <-> H2O + Phosphoenolpyruvate | cytosol | 4.2.1.11 | hif:HIBPF_13730 | -
ATP:pyruvate 2-O-phosphotransferase | ADP + Phosphoenolpyruvate + H+ <-> ATP + Pyruvate | cytosol | 2.7.1.40 | hih:NF38_07660 | -
pyruvate synthase | 2 Oxidizedferredoxin + CoA + Pyruvate <-> 2 Reducedferredoxin + CO2 + Acetyl-CoA + H+ | cytosol | 1.2.7.-, 1.2.7.1 | carg:RSJ17_19510 or mpz:Marpi_1565 | -
DIHYDLIPACETRANS-RXN | Dihydrolipoamide + Acetyl-CoA <-> S-Acetyldihydrolipoamide + CoA | cytosol | 2.3.1.12 | hif:HIBPF_06080 | -
2-(alpha-Hydroxyethyl)thiamine diphosphate:lipoamide | Lipoamide + 2-Hydroxyethyl-ThPP <-> TPP + S-Acetyldihydrolipoamide | cytosol | 1.2.4.1 | hif:HIBPF_06090 | -
pyruvate dehydrogenase E1 component alpha subunit | Pyruvate + TPP + H+ -> CO2 + 2-Hydroxyethyl-ThPP | cytosol | 1.2.4.1, 2.2.1.6, 4.1.1.1 | hin:HI1584 or hif:HIBPF_09880 or hif:HIBPF_06090 or haeg:NCTC8502_00320 | -
ATP:oxaloacetate carboxy-lyase (transphosphorylating) | ATP + Oxaloacetate <-> ADP + CO2 + Phosphoenolpyruvate | cytosol | 4.1.1.49 | hif:HIBPF_15010 | -
ATP:alpha-D-glucose 6-phosphotransferase | ALPHA-D-GLUCOSE + ATP <-> 6-O-phosphonato-alpha-D-glucopyranose + ADP + H+ | cytosol | 2.7.1.1, 2.7.1.2 | jas:FJQ89_01375 | -
Protein-N(pai)-phosphohistidine:sugar N(pai)-phosphotransferase | Protein N-pros-phosphohistidine + ALPHA-D-GLUCOSE <-> Protein histidine + 6-O-phosphonato-alpha-D-glucopyranose | cytosol | 2.7.1.69 | hiq:CGSHiGG_02305 | -
Protein-N(pai)-phosphohistidine:sugar N(pai)-phosphotransferase | Salicin + Protein N-pros-phosphohistidine <-> Salicin-6P + Protein histidine | cytosol | 2.7.1.69 | hiq:CGSHiGG_02305 | -
Protein-N(pai)-phosphohistidine:sugar N(pai)-phosphotransferase | Ursin + Protein N-pros-phosphohistidine <-> Arbutin-6P + Protein histidine | cytosol | 2.7.1.69 | hiq:CGSHiGG_02305 | -
RXN-6182 | 6-O-phosphonato-alpha-D-glucopyranose <-> 6-O-phosphonato-beta-D-fructofuranose | cytosol | 5.3.1.9 | hif:HIBPF_09810 | -
6-phosphofructokinase | ATP + 6-O-phosphonato-beta-D-fructofuranose <-> 1,6-di-O-phosphonato-beta-D-fructofuranose + ADP + H+ | cytosol | 2.7.1.11 | hif:HIBPF_12670 | -
D-fructose 1,6-diphosphatase | H2O + 1,6-di-O-phosphonato-beta-D-fructofuranose <-> Phosphate + 6-O-phosphonato-beta-D-fructofuranose | cytosol | 3.1.3.11 | hif:HIBPF_17190 or hif:HIBPF_10450 | -
1,6-Diphosphofructose aldolase | 1,6-di-O-phosphonato-beta-D-fructofuranose <-> Glycerone-phosphate + Glyceraldehyde3-phosphate | cytosol | 4.1.2.13 | hif:HIBPF_18100 | -
Triosephosphate Isomerase | Glyceraldehyde3-phosphate <-> Glycerone-phosphate | cytosol | 5.3.1.1 | hif:HIBPF_17060 | -
Enzyme N6-(Dihydrolipoyl)Lysine:Nad+ Oxidoreductase; Dihydrolipoyl Dehydrogenase | NAD + Dihydrolipoamide-E <-> Enzyme N6-(lipoyl)lysine + NADH + H+ | cytosol | 1.8.1.4 | spho:C3E99_02635 or hif:HIBPF_06070 | -
Aldose 1-epimerase | D-Glucose <-> beta-D-Glucose | cytosol | 5.1.3.3 | hif:HIBPF_14900 | -

Subsystem: Glycolysis / Gluconeogenesis